HOT1A3_RAST_annotation_gapfill_model_SEED_model (wosnat/HOT1A3-model): Ubiquinone and other terpenoid-quinone biosynthesis
Organism: an organism or community that the file does not name
14 reactions and 17 genes.
The model file names no subsystems; reactions are grouped by the subsystem or pathway that their identifiers have in BiGG, VMH, KEGG or MetaCyc, so a group may be only a fragment of its pathway.

1. rxn03397_c0, EC 2.1.1.201
   S-Adenosyl-L-methionine + 2-Octaprenyl-6-methoxy-1,4-benzoquinone -> S-Adenosyl-homocysteine + H+ + 2-Octaprenyl-3-methyl-6-methoxy-1,4-benzoquinone  (cytosol_0)
   Genes: ACZ81_RS17515

2. 2 Octaprenyl 3 methyl 6 methoxy 1 4 benzoquinone NADPH2 oxygen oxidoreductase, EC 1.14.13.-
   NADPH + O2 + 2-Octaprenyl-3-methyl-6-methoxy-1,4-benzoquinone + H+ -> H2O + 2-Octaprenyl-3-methyl-5-hydroxy-6-methoxy-1,4-benzoquinone + NADP  (cytosol_0)
   Genes: unknown gene

3. 3-demethylubiquinone-9 3-o-methyltransferase, EC 2.1.1.64
   2-Octaprenyl-3-methyl-5-hydroxy-6-methoxy-1,4-benzoquinone + S-Adenosyl-L-methionine -> S-Adenosyl-homocysteine + H+ + Ubiquinone-8  (cytosol_0)
   Genes: unknown gene

4. L-Tyrosine:2-oxoglutarate aminotransferase, EC 2.6.1.1, 2.6.1.5, 2.6.1.57
   2-Oxoglutarate + L-Tyrosine <-> L-Glutamate + p-hydroxyphenylpyruvate  (cytosol_0)
   Genes: ACZ81_RS11065 or ACZ81_RS12715 or ACZ81_RS10510 or ACZ81_RS11380

5. 4 Hydroxyphenylpyruvate oxygen oxidoreductase hydroxylating decarboxylating, EC 1.13.11.27
   O2 + p-hydroxyphenylpyruvate -> CO2 + Homogentisate  (cytosol_0)
   Genes: ACZ81_RS07490

6. chorismate pyruvate-lyase (4-hydroxybenzoate-forming), EC 4.1.3.40
   Chorismate -> Pyruvate + 4-Hydroxybenzoate  (cytosol_0)
   Genes: ACZ81_RS00335

7. solanesyl-diphosphate:4-hydroxybenzoate nonaprenyltransferase, EC 2.5.1.39
   4-Hydroxybenzoate + Solanesyl diphosphate -> PPi + H+ + Nonaprenyl-4-hydroxybenzoate  (cytosol_0)
   Genes: ACZ81_RS00340

8. all trans octaprenyl diphosphate 4 hydroxybenzoate 3 octaprenyltransferase, EC 2.5.1.-, 2.5.1.39
   4-Hydroxybenzoate + Farnesylfarnesylgeraniol -> PPi + H+ + 3-Octaprenyl-4-hydroxybenzoate  (cytosol_0)
   Genes: ACZ81_RS00340

9. 3 octaprenyl 4 hydroxybenzoate carboxy lyase, EC 4.1.1.-
   H+ + 3-Octaprenyl-4-hydroxybenzoate -> CO2 + 2-Octaprenylphenol  (cytosol_0)
   Genes: ACZ81_RS17430

10. 1R 6R 6 hydroxy 2 succinylcyclohexa 2 4 diene 1 carboxylate hydrolyase 2 succinylbenzoate forming, EC 4.2.1.113
   SHCHC -> H2O + Succinylbenzoate  (cytosol_0)
   Genes: ACZ81_RS15300

11. O-Succinylbenzoate:CoA ligase (AMP-forming), EC 6.2.1.26
   ATP + CoA + Succinylbenzoate -> PPi + AMP + H+ + Succinylbenzoyl-CoA  (cytosol_0)
   Genes: ACZ81_RS03410 or ACZ81_RS12340 or ACZ81_RS03600 or ACZ81_RS11530 or ACZ81_RS16200 or ACZ81_RS12595

12. 4 2 carboxyphenyl 4 oxobutanoyl CoA dehydratase cyclizing, EC 4.1.3.36
   H+ + Succinylbenzoyl-CoA -> H2O + 1,4-Dihydroxy-2-naphthoyl-CoA  (cytosol_0)
   Genes: ACZ81_RS08250

13. S adenosyl L methionine 3 all trans octaprenylbenzene 1 2 diol 2 O methyltransferase, EC 2.1.1.222
   2-Octaprenyl-6-hydroxyphenol + S-Adenosyl-L-methionine -> H+ + 2-Octaprenyl-6-methoxyphenol + S-Adenosyl-homocysteine  (cytosol_0)
   Genes: unknown gene

14. Chorismate hydroxymutase, EC 5.4.4.2, 5.4.99.6
   Chorismate -> Isochorismate  (cytosol_0)
   Genes: unknown gene

Genes: ACZ81_RS00340, ACZ81_RS17515, ACZ81_RS11065, ACZ81_RS12715, ACZ81_RS10510, ACZ81_RS11380, ACZ81_RS00335, ACZ81_RS07490, ACZ81_RS17430, ACZ81_RS08250, ACZ81_RS03410, ACZ81_RS12340, ACZ81_RS03600, ACZ81_RS11530, ACZ81_RS16200, ACZ81_RS12595, ACZ81_RS15300